Pathway: Metabolic pathways - Pontibacter sp. SGAir0037 (part 1 of 3)
KEGG pathway pont01100
Organism: Pontibacter sp. SGAir0037 (Prokaryotes > Bacteria > Bacteroidota > Pontibacter)
Genes are placed on KEGG's reference pathway by orthology. The organism may not use every step.
Only part of this genome's gene assignments is listed here.
Class: Pathway map

[Fatty acid biosynthesis, elongation (module M00083, complete in this genome)]
Step 1: Acetyl-[acyl-carrier protein] + Malonyl-[acyl-carrier protein] <=> Acetoacetyl-[acp]. Acetyl-[acyl-carrier protein] + Malonyl-[acyl-carrier protein] <=> Acetoacetyl-[acp] + CO2 + Acyl-carrier protein (R04355, EC 2.3.1.179). Catalysed by 3-oxoacyl-[acyl-carrier-protein] synthase II: fabF (C1N53_00140).
Step 2: Acetoacetyl-[acp] <=> (3R)-3-Hydroxybutanoyl-[acyl-carrier protein]. (3R)-3-Hydroxybutanoyl-[acyl-carrier protein] + NADP+ <=> Acetoacetyl-[acp] + NADPH + H+ (R04533, EC 1.1.1.100). Catalysed by 3-oxoacyl-[acyl-carrier protein] reductase: C1N53_18325.
Step 3: (3R)-3-Hydroxybutanoyl-[acyl-carrier protein] <=> But-2-enoyl-[acyl-carrier protein]. (3R)-3-Hydroxybutanoyl-[acyl-carrier protein] <=> But-2-enoyl-[acyl-carrier protein] + H2O (R04428, EC 4.2.1.59). Catalysed by UDP-3-O-[3-hydroxymyristoyl] N-acetylglucosamine deacetylase / 3-hydroxyacyl-[acyl-carrier-protein] dehydratase: C1N53_00330.
Step 4: But-2-enoyl-[acyl-carrier protein] <=> Butyryl-[acp]. Reaction R04429 or R04430.
Step 5: Butyryl-[acp] + Malonyl-[acyl-carrier protein] <=> 3-Oxohexanoyl-[acp]. Butyryl-[acp] + Malonyl-[acyl-carrier protein] <=> 3-Oxohexanoyl-[acp] + CO2 + Acyl-carrier protein (R04952, EC 2.3.1.179). Catalysed by 3-oxoacyl-[acyl-carrier-protein] synthase II: fabF.
Step 6: 3-Oxohexanoyl-[acp] <=> (3R)-3-Hydroxyhexanoyl-[acyl-carrier protein]. (3R)-3-Hydroxyhexanoyl-[acyl-carrier protein] + NADP+ <=> 3-Oxohexanoyl-[acp] + NADPH + H+ (R04953, EC 1.1.1.100). Catalysed by 3-oxoacyl-[acyl-carrier protein] reductase: C1N53_18325.
Step 7: (3R)-3-Hydroxyhexanoyl-[acyl-carrier protein] <=> trans-Hex-2-enoyl-[acp]. (3R)-3-Hydroxyhexanoyl-[acyl-carrier protein] <=> trans-Hex-2-enoyl-[acp] + H2O (R04954, EC 4.2.1.59). Catalysed by UDP-3-O-[3-hydroxymyristoyl] N-acetylglucosamine deacetylase / 3-hydroxyacyl-[acyl-carrier-protein] dehydratase: C1N53_00330.
Step 8: trans-Hex-2-enoyl-[acp] <=> Hexanoyl-[acp]. Reaction R04955 or R04956.
Step 9: Hexanoyl-[acp] + Malonyl-[acyl-carrier protein] <=> 3-Oxooctanoyl-[acp]. Hexanoyl-[acp] + Malonyl-[acyl-carrier protein] <=> 3-Oxooctanoyl-[acp] + CO2 + Acyl-carrier protein (R04957, EC 2.3.1.179). Catalysed by 3-oxoacyl-[acyl-carrier-protein] synthase II: fabF.
Step 10: 3-Oxooctanoyl-[acp] <=> (3R)-3-Hydroxyoctanoyl-[acyl-carrier protein]. (3R)-3-Hydroxyoctanoyl-[acyl-carrier protein] + NADP+ <=> 3-Oxooctanoyl-[acp] + NADPH + H+ (R04536, EC 1.1.1.100). Catalysed by 3-oxoacyl-[acyl-carrier protein] reductase: C1N53_18325.
Step 11: (3R)-3-Hydroxyoctanoyl-[acyl-carrier protein] <=> trans-Oct-2-enoyl-[acp]. (3R)-3-Hydroxyoctanoyl-[acyl-carrier protein] <=> trans-Oct-2-enoyl-[acp] + H2O (R04537, EC 4.2.1.59). Catalysed by UDP-3-O-[3-hydroxymyristoyl] N-acetylglucosamine deacetylase / 3-hydroxyacyl-[acyl-carrier-protein] dehydratase: C1N53_00330.
Step 12: trans-Oct-2-enoyl-[acp] <=> Octanoyl-[acp]. Reaction R04958 or R04959.
Step 13: Octanoyl-[acp] + Malonyl-[acyl-carrier protein] <=> 3-Oxodecanoyl-[acp]. Octanoyl-[acp] + Malonyl-[acyl-carrier protein] <=> 3-Oxodecanoyl-[acp] + CO2 + Acyl-carrier protein (R04960, EC 2.3.1.179). Catalysed by 3-oxoacyl-[acyl-carrier-protein] synthase II: fabF.
Step 14: 3-Oxodecanoyl-[acp] <=> (3R)-3-Hydroxydecanoyl-[acyl-carrier protein]. (3R)-3-Hydroxydecanoyl-[acyl-carrier protein] + NADP+ <=> 3-Oxodecanoyl-[acp] + NADPH (R04534, EC 1.1.1.100). Catalysed by 3-oxoacyl-[acyl-carrier protein] reductase: C1N53_18325.
Step 15: (3R)-3-Hydroxydecanoyl-[acyl-carrier protein] <=> trans-Dec-2-enoyl-[acp]. (3R)-3-Hydroxydecanoyl-[acyl-carrier protein] <=> trans-Dec-2-enoyl-[acp] + H2O (R04535, EC 4.2.1.59). Catalysed by UDP-3-O-[3-hydroxymyristoyl] N-acetylglucosamine deacetylase / 3-hydroxyacyl-[acyl-carrier-protein] dehydratase: C1N53_00330.
Step 16: trans-Dec-2-enoyl-[acp] <=> Decanoyl-[acp]. Reaction R04961 or R04962.
Step 17: Decanoyl-[acp] + Malonyl-[acyl-carrier protein] <=> 3-Oxododecanoyl-[acp]. Decanoyl-[acp] + Malonyl-[acyl-carrier protein] <=> 3-Oxododecanoyl-[acp] + CO2 + Acyl-carrier protein (R04963, EC 2.3.1.179). Catalysed by 3-oxoacyl-[acyl-carrier-protein] synthase II: fabF.
Step 18: 3-Oxododecanoyl-[acp] <=> (3R)-3-Hydroxydodecanoyl-[acyl-carrier protein]. (3R)-3-Hydroxydodecanoyl-[acyl-carrier protein] + NADP+ <=> 3-Oxododecanoyl-[acp] + NADPH + H+ (R04964, EC 1.1.1.100). Catalysed by 3-oxoacyl-[acyl-carrier protein] reductase: C1N53_18325.
Step 19: (3R)-3-Hydroxydodecanoyl-[acyl-carrier protein] <=> trans-Dodec-2-enoyl-[acp]. (3R)-3-Hydroxydodecanoyl-[acyl-carrier protein] <=> trans-Dodec-2-enoyl-[acp] + H2O (R04965, EC 4.2.1.59). Catalysed by UDP-3-O-[3-hydroxymyristoyl] N-acetylglucosamine deacetylase / 3-hydroxyacyl-[acyl-carrier-protein] dehydratase: C1N53_00330.
Step 20: trans-Dodec-2-enoyl-[acp] <=> Dodecanoyl-[acyl-carrier protein]. Reaction R04724 or R04725.
Step 21: Dodecanoyl-[acyl-carrier protein] + Malonyl-[acyl-carrier protein] <=> 3-Oxotetradecanoyl-[acp]. Dodecanoyl-[acyl-carrier protein] + Malonyl-[acyl-carrier protein] <=> 3-Oxotetradecanoyl-[acp] + CO2 + Acyl-carrier protein (R04726, EC 2.3.1.179). Catalysed by 3-oxoacyl-[acyl-carrier-protein] synthase II: fabF.
Step 22: 3-Oxotetradecanoyl-[acp] <=> (3R)-3-Hydroxytetradecanoyl-[acyl-carrier protein]. (3R)-3-Hydroxytetradecanoyl-[acyl-carrier protein] + NADP+ <=> 3-Oxotetradecanoyl-[acp] + NADPH + H+ (R04566, EC 1.1.1.100). Catalysed by 3-oxoacyl-[acyl-carrier protein] reductase: C1N53_18325.
Step 23: (3R)-3-Hydroxytetradecanoyl-[acyl-carrier protein] <=> trans-Tetradec-2-enoyl-[acp]. (3R)-3-Hydroxytetradecanoyl-[acyl-carrier protein] <=> trans-Tetradec-2-enoyl-[acp] + H2O (R04568, EC 4.2.1.59). Catalysed by UDP-3-O-[3-hydroxymyristoyl] N-acetylglucosamine deacetylase / 3-hydroxyacyl-[acyl-carrier-protein] dehydratase: C1N53_00330.
Step 24: trans-Tetradec-2-enoyl-[acp] <=> Tetradecanoyl-[acp]. Reaction R04966 or R04967.
Step 25: Tetradecanoyl-[acp] + Malonyl-[acyl-carrier protein] <=> 3-Oxohexadecanoyl-[acp]. Tetradecanoyl-[acp] + Malonyl-[acyl-carrier protein] <=> 3-Oxohexadecanoyl-[acp] + CO2 + Acyl-carrier protein (R04968, EC 2.3.1.179). Catalysed by 3-oxoacyl-[acyl-carrier-protein] synthase II: fabF.
Step 26: 3-Oxohexadecanoyl-[acp] <=> (3R)-3-Hydroxypalmitoyl-[acyl-carrier protein]. (3R)-3-Hydroxypalmitoyl-[acyl-carrier protein] + NADP+ <=> 3-Oxohexadecanoyl-[acp] + NADPH + H+ (R04543, EC 1.1.1.100). Catalysed by 3-oxoacyl-[acyl-carrier protein] reductase: C1N53_18325.
Step 27: (3R)-3-Hydroxypalmitoyl-[acyl-carrier protein] <=> trans-Hexadec-2-enoyl-[acp]. (3R)-3-Hydroxypalmitoyl-[acyl-carrier protein] <=> trans-Hexadec-2-enoyl-[acp] + H2O (R04544, EC 4.2.1.59). Catalysed by UDP-3-O-[3-hydroxymyristoyl] N-acetylglucosamine deacetylase / 3-hydroxyacyl-[acyl-carrier-protein] dehydratase: C1N53_00330.
Step 28: trans-Hexadec-2-enoyl-[acp] <=> Hexadecanoyl-[acp]. Reaction R04969 or R04970.

[Valine/isoleucine biosynthesis, pyruvate => valine / 2-oxobutanoate => isoleucine (module M00019, complete in this genome)]
Step 1: Pyruvate <=> (S)-2-Acetolactate. (S)-2-Acetolactate + CO2 <=> 2 Pyruvate (R00226, EC 2.2.1.6). Catalysed by acetolactate synthase I/II/III large subunit: ilvB (C1N53_01845); acetolactate synthase I/III small subunit: ilvN (C1N53_01850).
Step 2: (S)-2-Acetolactate <=> 3-Hydroxy-3-methyl-2-oxobutanoic acid (R05071, EC 1.1.1.86). Catalysed by ketol-acid reductoisomerase: ilvC (C1N53_01855).
Step 3: 3-Hydroxy-3-methyl-2-oxobutanoic acid => (R)-2,3-Dihydroxy-3-methylbutanoate. (R)-2,3-Dihydroxy-3-methylbutanoate + NADP+ <=> 3-Hydroxy-3-methyl-2-oxobutanoic acid + NADPH + H+ (R04440, EC 1.1.1.86). Catalysed by ketol-acid reductoisomerase: ilvC.
- Alternative to steps 2-3: (S)-2-Acetolactate => (R)-2,3-Dihydroxy-3-methylbutanoate. (R)-2,3-Dihydroxy-3-methylbutanoate + NADP+ <=> (S)-2-Acetolactate + NADPH + H+ (R04439, EC 1.1.1.86). Catalysed by ketol-acid reductoisomerase: ilvC.
Step 4: (R)-2,3-Dihydroxy-3-methylbutanoate <=> 3-Methyl-2-oxobutanoic acid. (R)-2,3-Dihydroxy-3-methylbutanoate <=> 3-Methyl-2-oxobutanoic acid + H2O (R04441, EC 4.2.1.9). Catalysed by dihydroxy-acid dehydratase: ilvD (C1N53_01840).
Step 5: 3-Methyl-2-oxobutanoic acid <=> L-Valine. L-Valine + 2-Oxoglutarate <=> 3-Methyl-2-oxobutanoic acid + L-Glutamate (R01214, EC 2.6.1.42). Catalysed by branched-chain amino acid aminotransferase: C1N53_13995.
Step 6: New starting compound: 2-Oxobutanoate <=> (S)-2-Aceto-2-hydroxybutanoate. Pyruvate + 2-Oxobutanoate <=> (S)-2-Aceto-2-hydroxybutanoate + CO2 (R08648, EC 2.2.1.6). Catalysed by acetolactate synthase I/II/III large subunit: ilvB; acetolactate synthase I/III small subunit: ilvN.
Step 7: (S)-2-Aceto-2-hydroxybutanoate <=> (R)-3-Hydroxy-3-methyl-2-oxopentanoate (R05069, EC 1.1.1.86). Catalysed by ketol-acid reductoisomerase: ilvC.
Step 8: (R)-3-Hydroxy-3-methyl-2-oxopentanoate => (R)-2,3-Dihydroxy-3-methylpentanoate. (R)-2,3-Dihydroxy-3-methylpentanoate + NADP+ <=> (R)-3-Hydroxy-3-methyl-2-oxopentanoate + NADPH + H+ (R05068, EC 1.1.1.86). Catalysed by ketol-acid reductoisomerase: ilvC.
Step 9: (R)-2,3-Dihydroxy-3-methylpentanoate <=> (S)-3-Methyl-2-oxopentanoic acid. (R)-2,3-Dihydroxy-3-methylpentanoate <=> (S)-3-Methyl-2-oxopentanoic acid + H2O (R05070, EC 4.2.1.9). Catalysed by dihydroxy-acid dehydratase: ilvD.
Step 10: (S)-3-Methyl-2-oxopentanoic acid <=> L-Isoleucine. L-Isoleucine + 2-Oxoglutarate <=> (S)-3-Methyl-2-oxopentanoic acid + L-Glutamate (R02199, EC 2.6.1.42). Catalysed by branched-chain amino acid aminotransferase: C1N53_13995.

[Glycolysis (Embden-Meyerhof pathway), glucose => pyruvate (module M00001, complete in this genome)]
Step 1: alpha-D-Glucose <=> alpha-D-Glucose 6-phosphate. ATP + alpha-D-Glucose <=> ADP + alpha-D-Glucose 6-phosphate (R01786, EC 2.7.1.2). Catalysed by glucokinase: C1N53_04110, C1N53_07885.
Step 2: alpha-D-Glucose 6-phosphate <=> D-Fructose 6-phosphate (R13199, EC 5.3.1.9). Catalysed by glucose-6-phosphate isomerase: C1N53_04530.
Step 3: D-Fructose 6-phosphate <=> D-Fructose 1,6-bisphosphate. ATP + D-Fructose 6-phosphate <=> ADP + D-Fructose 1,6-bisphosphate (R00756, EC 2.7.1.11). Catalysed by 6-phosphofructokinase 1: pfkA (C1N53_01665).
Step 4: D-Fructose 1,6-bisphosphate <=> Glycerone phosphate + D-Glyceraldehyde 3-phosphate. Reaction R01068.
Step 5: Glycerone phosphate <=> D-Glyceraldehyde 3-phosphate. Reaction R01015.
Step 6: D-Glyceraldehyde 3-phosphate <=> 3-Phospho-D-glyceroyl phosphate. D-Glyceraldehyde 3-phosphate + Orthophosphate + NAD+ <=> 3-Phospho-D-glyceroyl phosphate + NADH + H+ (R01061, EC 1.2.1.12). Catalysed by glyceraldehyde 3-phosphate dehydrogenase (phosphorylating): gap (C1N53_05150).
Step 7: 3-Phospho-D-glyceroyl phosphate <=> 3-Phospho-D-glycerate. ATP + 3-Phospho-D-glycerate <=> ADP + 3-Phospho-D-glyceroyl phosphate (R01512, EC 2.7.2.3). Catalysed by phosphoglycerate kinase: pgk (C1N53_01100).
Step 8: 3-Phospho-D-glycerate <=> 2-Phospho-D-glycerate. 2-Phospho-D-glycerate <=> 3-Phospho-D-glycerate (R01518, EC 5.4.2.12). Catalysed by 2,3-bisphosphoglycerate-independent phosphoglycerate mutase: C1N53_17350.
Step 9: 2-Phospho-D-glycerate <=> Phosphoenolpyruvate. Reaction R00658.
Step 10: Phosphoenolpyruvate <=> Pyruvate. ATP + Pyruvate <=> ADP + Phosphoenolpyruvate (R00200, EC 2.7.1.40). Catalysed by pyruvate kinase: pyk (C1N53_00125).

[PreQ1 biosynthesis, GTP => 7-Aminomethyl-7-deazaguanine (module M00988, complete in this genome)]
Step 1: GTP <=> Formamidopyrimidine nucleoside triphosphate. GTP + H2O <=> Formamidopyrimidine nucleoside triphosphate (R00428, EC 3.5.4.16). Catalysed by GTP cyclohydrolase IA: C1N53_20870.
Step 2: Formamidopyrimidine nucleoside triphosphate <=> 2,5-Diaminopyrimidine nucleoside triphosphate. Formamidopyrimidine nucleoside triphosphate + H2O <=> 2,5-Diaminopyrimidine nucleoside triphosphate + Formate (R05046, EC 3.5.4.16). Catalysed by GTP cyclohydrolase IA: C1N53_20870.
Step 3: 2,5-Diaminopyrimidine nucleoside triphosphate <=> 2,5-Diamino-6-(5'-triphosphoryl-3',4'-trihydroxy-2'-oxopentyl)-amino-4-oxopyrimidine (R05048, EC 3.5.4.16). Catalysed by GTP cyclohydrolase IA: C1N53_20870.
Step 4: 2,5-Diamino-6-(5'-triphosphoryl-3',4'-trihydroxy-2'-oxopentyl)-amino-4-oxopyrimidine <=> 7,8-Dihydroneopterin 3'-triphosphate. 7,8-Dihydroneopterin 3'-triphosphate + H2O <=> 2,5-Diamino-6-(5'-triphosphoryl-3',4'-trihydroxy-2'-oxopentyl)-amino-4-oxopyrimidine (R04639, EC 3.5.4.16). Catalysed by GTP cyclohydrolase IA: C1N53_20870.
Step 5: 7,8-Dihydroneopterin 3'-triphosphate <=> 6-Carboxy-5,6,7,8-tetrahydropterin. Reaction R09959.
Step 6: 6-Carboxy-5,6,7,8-tetrahydropterin <=> 7-Carboxy-7-carbaguanine. Reaction R10002.
Step 7: 7-Carboxy-7-carbaguanine <=> 7-Cyano-7-carbaguanine. 2 ATP + Ammonia + 7-Carboxy-7-carbaguanine <=> 2 AMP + 2 Diphosphate + 7-Cyano-7-carbaguanine (R09978, EC 6.3.4.20). Catalysed by 7-cyano-7-deazaguanine synthase: queC (C1N53_21580).
Step 8: 7-Cyano-7-carbaguanine <=> 7-Aminomethyl-7-carbaguanine. 7-Aminomethyl-7-carbaguanine + 2 NADP+ <=> 7-Cyano-7-carbaguanine + 2 NADPH + 2 H+ (R07605, EC 1.7.1.13). Catalysed by 7-cyano-7-deazaguanine reductase: queF (C1N53_21575).

[Biotin biosynthesis, pimeloyl-ACP/CoA => biotin (module M00123, complete in this genome)]
Step 1: Pimeloyl-[acyl-carrier protein] <=> 8-Amino-7-oxononanoate. Pimeloyl-[acyl-carrier protein] + L-Alanine <=> 8-Amino-7-oxononanoate + Acyl-carrier protein + CO2 (R10124, EC 2.3.1.47). Catalysed by 8-amino-7-oxononanoate synthase: C1N53_03020.
Step 2: New starting compound: Pimeloyl-CoA <=> 8-Amino-7-oxononanoate. Pimeloyl-CoA + L-Alanine <=> 8-Amino-7-oxononanoate + CoA + CO2 (R03210, EC 2.3.1.47). Catalysed by 8-amino-7-oxononanoate synthase: C1N53_03020.
Step 3: 8-Amino-7-oxononanoate <=> 7,8-Diaminononanoate. S-Adenosyl-L-methionine + 8-Amino-7-oxononanoate <=> S-Adenosyl-4-methylthio-2-oxobutanoate + 7,8-Diaminononanoate (R03231, EC 2.6.1.62). Catalysed by adenosylmethionine---8-amino-7-oxononanoate aminotransferase: bioA (C1N53_03010).
Step 4: 7,8-Diaminononanoate <=> Dethiobiotin. ATP + 7,8-Diaminononanoate + CO2 <=> ADP + Orthophosphate + Dethiobiotin (R03182, EC 6.3.3.3). Catalysed by dethiobiotin synthetase: bioD (C1N53_03015).
Step 5: Dethiobiotin <=> Biotin. Dethiobiotin + Sulfur donor + 2 S-Adenosyl-L-methionine + 2 e- + 2 H+ <=> Biotin + 2 L-Methionine + 2 5'-Deoxyadenosine (R01078, EC 2.8.1.6). Catalysed by biotin synthase: bioB (C1N53_03025).

[Citrate cycle, second carbon oxidation, 2-oxoglutarate => oxaloacetate (module M00011, complete in this genome)]
Step 1: 2-Oxoglutarate + Enzyme N6-(lipoyl)lysine => [Dihydrolipoyllysine-residue succinyltransferase] S-succinyldihydrolipoyllysine. Reaction R00621 then R03316 or R01700.
Step 2: [Dihydrolipoyllysine-residue succinyltransferase] S-succinyldihydrolipoyllysine => Succinyl-CoA + Enzyme N6-(dihydrolipoyl)lysine. Succinyl-CoA + Enzyme N6-(dihydrolipoyl)lysine <=> CoA + [Dihydrolipoyllysine-residue succinyltransferase] S-succinyldihydrolipoyllysine (R02570, EC 2.3.1.61). Catalysed by 2-oxoglutarate dehydrogenase E2 component (dihydrolipoamide succinyltransferase): C1N53_16805.
Step 3: Enzyme N6-(dihydrolipoyl)lysine <=> Enzyme N6-(lipoyl)lysine. Enzyme N6-(dihydrolipoyl)lysine + NAD+ <=> Enzyme N6-(lipoyl)lysine + NADH + H+ (R07618, EC 1.8.1.4). Catalysed by dihydrolipoyl dehydrogenase: lpdA (C1N53_11705), lpdA (C1N53_16795), lpdA (C1N53_22340).
Step 4: Succinyl-CoA <=> Succinate. Reaction R00405 or R00432 or R00727 or R10343.
Step 5: Succinate <=> Fumarate. Quinone + Succinate <=> Hydroquinone + Fumarate (R02164, EC 1.3.5.1). Catalysed by succinate dehydrogenase flavoprotein subunit: C1N53_11445; succinate dehydrogenase iron-sulfur subunit: C1N53_11450; succinate dehydrogenase cytochrome b subunit: C1N53_11440.
Step 6: Fumarate <=> (S)-Malate. (S)-Malate <=> Fumarate + H2O (R01082, EC 4.2.1.2). Catalysed by fumarate hydratase, class II: fumC (C1N53_17530).
Step 7: (S)-Malate <=> Oxaloacetate. (S)-Malate + NAD+ <=> Oxaloacetate + NADH + H+ (R00342, EC 1.1.1.37). Catalysed by malate dehydrogenase: mdh (C1N53_21035).

[Glycine cleavage system (module M00621, complete in this genome)]
Step 1: Glycine + Lipoylprotein <=> [Protein]-S8-aminomethyldihydrolipoyllysine + CO2 (R03425, EC 1.4.4.2). Catalysed by glycine cleavage system P protein (glycine dehydrogenase): gcvP (C1N53_16880).
Step 2: [Protein]-S8-aminomethyldihydrolipoyllysine + Tetrahydrofolate <=> Dihydrolipoylprotein + 5,10-Methylenetetrahydrofolate + Ammonia (R04125, EC 2.1.2.10). Catalysed by glycine cleavage system T protein (aminomethyltransferase): gcvT (C1N53_13960).
Step 3: Dihydrolipoylprotein <=> Lipoylprotein. Dihydrolipoylprotein + NAD+ <=> Lipoylprotein + NADH + H+ (R03815, EC 1.8.1.4). Catalysed by dihydrolipoyl dehydrogenase: lpdA.
Step 4: From the substrate of step 2: Glycine + Tetrahydrofolate <=> Ammonia + 5,10-Methylenetetrahydrofolate. Glycine + Tetrahydrofolate + NAD+ <=> 5,10-Methylenetetrahydrofolate + Ammonia + CO2 + NADH + H+ (R01221, EC 1.4.1.27). Catalysed by glycine cleavage system P protein (glycine dehydrogenase): gcvP; dihydrolipoyl dehydrogenase: lpdA; glycine cleavage system T protein (aminomethyltransferase): gcvT; glycine cleavage system H protein: gcvH (C1N53_19965).

[ADP-LDmanHep biosynthesis, sedoheptulose-7P => ADP-LDmanHep (module M00064, complete in this genome)]
Step 1: Sedoheptulose 7-phosphate <=> D-glycero-beta-D-manno-Heptose 7-phosphate. Reaction R05645.
Step 2: D-glycero-beta-D-manno-Heptose 7-phosphate <=> D-glycero-beta-D-manno-Heptose 1,7-bisphosphate. ATP + D-glycero-beta-D-manno-Heptose 7-phosphate <=> ADP + D-glycero-beta-D-manno-Heptose 1,7-bisphosphate (R05646, EC 2.7.1.167). Catalysed by D-glycero-beta-D-manno-heptose-7-phosphate kinase: C1N53_01005.
Step 3: D-glycero-beta-D-manno-Heptose 1,7-bisphosphate <=> D-glycero-beta-D-manno-Heptose 1-phosphate. Reaction R05647.
Step 4: D-glycero-beta-D-manno-Heptose 1-phosphate <=> ADP-D-glycero-beta-D-manno-heptose. ATP + D-glycero-beta-D-manno-Heptose 1-phosphate <=> Diphosphate + ADP-D-glycero-beta-D-manno-heptose (R05644, EC 2.7.7.70). Catalysed by D-glycero-beta-D-manno-heptose 1-phosphate adenylyltransferase: rfaE2 (C1N53_17975).
Step 5: ADP-D-glycero-beta-D-manno-heptose <=> ADP-L-glycero-beta-D-manno-heptose (R05176, EC 5.1.3.20). Catalysed by ADP-L-glycero-D-manno-heptose 6-epimerase: rfaD (C1N53_00720).

[Pantothenate biosynthesis, valine/L-aspartate => pantothenate (module M00119, complete in this genome)]
Step 1: L-Valine <=> 3-Methyl-2-oxobutanoic acid. Reaction R01214 (C1N53_13995), as in step 5 of module M00019.
Step 2: 3-Methyl-2-oxobutanoic acid <=> 2-Dehydropantoate. 5,10-Methylenetetrahydrofolate + 3-Methyl-2-oxobutanoic acid + H2O <=> Tetrahydrofolate + 2-Dehydropantoate (R01226, EC 2.1.2.11). Catalysed by 3-methyl-2-oxobutanoate hydroxymethyltransferase: panB (C1N53_20930).
Step 3: 2-Dehydropantoate <=> (R)-Pantoate. Reaction R02472.
Step 4: New starting compound: L-Aspartate <=> beta-Alanine. Reaction R00489.
Step 5: (R)-Pantoate + beta-Alanine <=> Pantothenate. ATP + (R)-Pantoate + beta-Alanine <=> AMP + Diphosphate + Pantothenate (R02473, EC 6.3.2.1). Catalysed by pantoate--beta-alanine ligase: C1N53_17960.

[Leucine biosynthesis, 2-oxoisovalerate => 2-oxoisocaproate (module M00432, complete in this genome)]
Step 1: 3-Methyl-2-oxobutanoic acid + Acetyl-CoA <=> alpha-Isopropylmalate. Reaction R01213.
Step 2: alpha-Isopropylmalate => (2R,3S)-3-Isopropylmalate. alpha-Isopropylmalate <=> 2-Isopropylmaleate + H2O (R03968, EC 4.2.1.33). Catalysed by 3-isopropylmalate/(R)-2-methylmalate dehydratase large subunit: leuC (C1N53_07690); 3-isopropylmalate/(R)-2-methylmalate dehydratase small subunit: leuD (C1N53_07685). Then: (2R,3S)-3-Isopropylmalate <=> 2-Isopropylmaleate + H2O (R04001, EC 4.2.1.33). Catalysed by 3-isopropylmalate/(R)-2-methylmalate dehydratase large subunit: leuC; 3-isopropylmalate/(R)-2-methylmalate dehydratase small subunit: leuD.
Step 3: (2R,3S)-3-Isopropylmalate <=> 4-Methyl-2-oxopentanoate. (2R,3S)-3-Isopropylmalate + NAD+ <=> (2S)-2-Isopropyl-3-oxosuccinate + NADH + H+ (R04426, EC 1.1.1.85). Catalysed by 3-isopropylmalate dehydrogenase: leuB (C1N53_07680). Then: 4-Methyl-2-oxopentanoate + CO2 <=> (2S)-2-Isopropyl-3-oxosuccinate (R01652). Non-enzymatic.

[Proline metabolism (module M00972, complete in this genome)]
Step 1: L-Ornithine <=> L-Glutamate 5-semialdehyde. L-Ornithine + 2-Oxoglutarate <=> L-Glutamate 5-semialdehyde + L-Glutamate (R00667, EC 2.6.1.13). Catalysed by ornithine--oxo-acid transaminase: rocD (C1N53_19100).
Step 2: L-Glutamate 5-semialdehyde <=> (S)-1-Pyrroline-5-carboxylate. L-Glutamate 5-semialdehyde <=> (S)-1-Pyrroline-5-carboxylate + H2O (R03314). Non-enzymatic.
Step 3: (S)-1-Pyrroline-5-carboxylate <=> L-Proline. L-Proline + NAD+ <=> (S)-1-Pyrroline-5-carboxylate + NADH + H+ (R01248, EC 1.5.1.2). Catalysed by pyrroline-5-carboxylate reductase: proC (C1N53_06210). Alternatively: L-Proline + NADP+ <=> (S)-1-Pyrroline-5-carboxylate + NADPH + H+ (R01251, EC 1.5.1.2). Catalysed by pyrroline-5-carboxylate reductase: proC.
Step 4: L-Proline <=> (S)-1-Pyrroline-5-carboxylate. Reaction R01253.

[Cysteine biosynthesis, serine => cysteine (module M00021, complete in this genome)]
Step 1: L-Serine <=> O-Acetyl-L-serine. L-Serine + Acetyl-CoA <=> O-Acetyl-L-serine + CoA (R00586, EC 2.3.1.30). Catalysed by serine O-acetyltransferase: C1N53_21890.
Step 2: O-Acetyl-L-serine + Hydrogen sulfide <=> L-Cysteine. O-Acetyl-L-serine + Hydrogen sulfide <=> L-Cysteine + Acetate (R00897, EC 2.5.1.47). Catalysed by cysteine synthase: cysK (C1N53_21895).

[CMP-KDO biosynthesis, ribulose-5P => CMP-KDO (module M00063, complete in this genome)]
Step 1: D-Ribulose 5-phosphate <=> D-Arabinose 5-phosphate. Reaction R01530.
Step 2: D-Arabinose 5-phosphate <=> 3-Deoxy-D-manno-octulosonate 8-phosphate. 3-Deoxy-D-manno-octulosonate 8-phosphate + Orthophosphate <=> Phosphoenolpyruvate + D-Arabinose 5-phosphate + H2O (R03254, EC 2.5.1.55). Catalysed by 2-dehydro-3-deoxyphosphooctonate aldolase (KDO 8-P synthase): kdsA (C1N53_02880).
Step 3: 3-Deoxy-D-manno-octulosonate 8-phosphate <=> 3-Deoxy-D-manno-octulosonate. Reaction R03350.
Step 4: 3-Deoxy-D-manno-octulosonate <=> CMP-3-deoxy-D-manno-octulosonate. CTP + 3-Deoxy-D-manno-octulosonate <=> Diphosphate + CMP-3-deoxy-D-manno-octulosonate (R03351, EC 2.7.7.38). Catalysed by 3-deoxy-manno-octulosonate cytidylyltransferase (CMP-KDO synthetase): kdsB (C1N53_05130).

[Lipoic acid biosynthesis, plants and bacteria, octanoyl-ACP => dihydrolipoyl-E2/H (module M00881, complete in this genome)]
Step 1: Octanoyl-[acp] <=> [Lipoyl-carrier protein E2]-N6-octanoyl-L-lysine. Reaction R12427.
Step 2: [Lipoyl-carrier protein E2]-N6-octanoyl-L-lysine <=> Enzyme N6-(dihydrolipoyl)lysine. [Lipoyl-carrier protein E2]-N6-octanoyl-L-lysine + [Fe-S] cluster scaffold protein carrying a [4Fe-4S]2+ cluster + 2 S-Adenosyl-L-methionine + 2 Reduced [2Fe-2S] ferredoxin + 8 H+ <=> Enzyme N6-(dihydrolipoyl)lysine + [Fe-S] cluster scaffold protein + 2 Hydrogen sulfide + 4 Fe2+ + 2 L-Methionine + 2 5'-Deoxyadenosine + 2 Oxidized [2Fe-2S] ferredoxin (R12423, EC 2.8.1.8). Catalysed by lipoyl synthase: lipA (C1N53_16915).
Step 3: From the substrate of step 1: Octanoyl-[acp] <=> [Glycine cleavage system H]-N6-octanoyl-L-lysine. Reaction R12428.
Step 4: [Glycine cleavage system H]-N6-octanoyl-L-lysine <=> Dihydrolipoylprotein. [Glycine cleavage system H]-N6-octanoyl-L-lysine + [Fe-S] cluster scaffold protein carrying a [4Fe-4S]2+ cluster + 2 S-Adenosyl-L-methionine + 2 Reduced [2Fe-2S] ferredoxin + 8 H+ <=> Dihydrolipoylprotein + [Fe-S] cluster scaffold protein + 2 Hydrogen sulfide + 4 Fe2+ + 2 L-Methionine + 2 5'-Deoxyadenosine + 2 Oxidized [2Fe-2S] ferredoxin (R12424, EC 2.8.1.8). Catalysed by lipoyl synthase: lipA.

[Astaxanthin biosynthesis, beta-carotene => astaxanthin (module M01044, complete in this genome)]
Step 1: beta-Carotene <=> Echinenone. beta-Carotene + 2 Reduced acceptor + 2 Oxygen <=> Echinenone + 2 Acceptor + 3 H2O (R05345, EC 1.14.99.63). Catalysed by beta-carotene/zeaxanthin 4-ketolase: C1N53_11540.
Step 2: Echinenone <=> Canthaxanthin. Echinenone + 2 Reduced acceptor + 2 Oxygen <=> Canthaxanthin + 2 Acceptor + 3 H2O (R07563, EC 1.14.99.63). Catalysed by beta-carotene/zeaxanthin 4-ketolase: C1N53_11540.
Step 3: Canthaxanthin <=> Phoenicoxanthin. Reaction R07568.
Step 4: Phoenicoxanthin <=> Astaxanthin. Reaction R07572.

[Tetrahydrofolate biosynthesis, GTP => THF (module M00126, partly present)]
Step 1: GTP <=> Formamidopyrimidine nucleoside triphosphate. Reaction R00428 (C1N53_20870), as in step 1 of module M00988.
Step 2: Formamidopyrimidine nucleoside triphosphate <=> 2,5-Diaminopyrimidine nucleoside triphosphate. Reaction R05046 (C1N53_20870), as in step 2 of module M00988.
Step 3: 2,5-Diaminopyrimidine nucleoside triphosphate <=> 2,5-Diamino-6-(5'-triphosphoryl-3',4'-trihydroxy-2'-oxopentyl)-amino-4-oxopyrimidine. Reaction R05048 (C1N53_20870), as in step 3 of module M00988.
Step 4: 2,5-Diamino-6-(5'-triphosphoryl-3',4'-trihydroxy-2'-oxopentyl)-amino-4-oxopyrimidine <=> 7,8-Dihydroneopterin 3'-triphosphate. Reaction R04639 (C1N53_20870), as in step 4 of module M00988.
Step 5: 7,8-Dihydroneopterin 3'-triphosphate <=> Dihydroneopterin phosphate. Reaction R04638.
Step 6: Dihydroneopterin phosphate <=> 7,8-Dihydroneopterin. Reaction R04621.
- Alternative to steps 5-6: 7,8-Dihydroneopterin 3'-triphosphate <=> 7,8-Dihydroneopterin. 7,8-Dihydroneopterin 3'-triphosphate + 3 H2O <=> 7,8-Dihydroneopterin + 3 Orthophosphate (R04620, EC 3.1.3.1). Catalysed by alkaline phosphatase: C1N53_04145.
Step 7: 7,8-Dihydroneopterin <=> 6-(Hydroxymethyl)-7,8-dihydropterin. 7,8-Dihydroneopterin <=> Glycolaldehyde + 6-(Hydroxymethyl)-7,8-dihydropterin (R03504, EC 4.1.2.25). Catalysed by 7,8-dihydroneopterin aldolase/epimerase/oxygenase: folB (C1N53_20980).
Step 8: 6-(Hydroxymethyl)-7,8-dihydropterin <=> 6-Hydroxymethyl-7,8-dihydropterin diphosphate. ATP + 6-(Hydroxymethyl)-7,8-dihydropterin <=> AMP + 6-Hydroxymethyl-7,8-dihydropterin diphosphate (R03503, EC 2.7.6.3). Catalysed by 2-amino-4-hydroxy-6-hydroxymethyldihydropteridine diphosphokinase: folK (C1N53_11420).
Step 9: From the product of step 7: 6-(Hydroxymethyl)-7,8-dihydropterin <=> Dihydropteroate. 6-(Hydroxymethyl)-7,8-dihydropterin + 4-Aminobenzoate <=> Dihydropteroate + H2O (R03066, EC 2.5.1.15). Catalysed by dihydropteroate synthase: folP (C1N53_16730).
Step 10: From the product of step 8: 6-Hydroxymethyl-7,8-dihydropterin diphosphate <=> Dihydropteroate. 6-Hydroxymethyl-7,8-dihydropterin diphosphate + 4-Aminobenzoate <=> Diphosphate + Dihydropteroate (R03067, EC 2.5.1.15). Catalysed by dihydropteroate synthase: folP.
Step 11: Dihydropteroate <=> Dihydrofolate. Reaction R02237.
Step 12: Dihydrofolate <=> Tetrahydrofolate. Reaction R00936 or R00939.

[Tyrosine degradation, tyrosine => homogentisate (module M00044, partly present)]
Step 1: L-Tyrosine <=> 3-(4-Hydroxyphenyl)pyruvate. L-Tyrosine + 2-Oxoglutarate <=> 3-(4-Hydroxyphenyl)pyruvate + L-Glutamate (R00734, EC 2.6.1.1). Catalysed by aspartate aminotransferase: C1N53_04900, C1N53_18925.
Step 2: 3-(4-Hydroxyphenyl)pyruvate <=> Homogentisate. 3-(4-Hydroxyphenyl)pyruvate + Oxygen <=> Homogentisate + CO2 (R02521, EC 1.13.11.27). Catalysed by 4-hydroxyphenylpyruvate dioxygenase: hppD (C1N53_01805).
Step 3: Homogentisate <=> 4-Maleylacetoacetate. Homogentisate + Oxygen <=> 4-Maleylacetoacetate (R02519, EC 1.13.11.5). Catalysed by homogentisate 1,2-dioxygenase: C1N53_18950.
Step 4: 4-Maleylacetoacetate <=> 4-Fumarylacetoacetate. Reaction R03181.
Step 5: 4-Fumarylacetoacetate <=> Acetoacetate + Fumarate. Acetoacetate + Fumarate <=> 4-Fumarylacetoacetate + H2O (R01364, EC 3.7.1.2). Catalysed by fumarylacetoacetase: fahA (C1N53_00510).

[UDP-MurNAc biosynthesis, Fru-6P => UDP-MurNAc (module M00995, partly present)]
Step 1: D-Fructose 6-phosphate <=> D-Glucosamine 6-phosphate. L-Glutamine + D-Fructose 6-phosphate <=> L-Glutamate + D-Glucosamine 6-phosphate (R00768, EC 2.6.1.16). Catalysed by glutamine---fructose-6-phosphate transaminase (isomerizing): glmS (C1N53_17945).
Step 2: D-Glucosamine 6-phosphate <=> alpha-D-Glucosamine 1-phosphate. Reaction R02060.
Step 3: alpha-D-Glucosamine 1-phosphate <=> N-Acetyl-alpha-D-glucosamine 1-phosphate. Reaction R05332.
Step 4: N-Acetyl-alpha-D-glucosamine 1-phosphate <=> UDP-N-acetyl-alpha-D-glucosamine. Reaction R00416.
Step 5: UDP-N-acetyl-alpha-D-glucosamine <=> UDP-N-acetyl-3-(1-carboxyvinyl)-D-glucosamine. Phosphoenolpyruvate + UDP-N-acetyl-alpha-D-glucosamine <=> UDP-N-acetyl-3-(1-carboxyvinyl)-D-glucosamine + Orthophosphate (R00660, EC 2.5.1.7). Catalysed by UDP-N-acetylglucosamine 1-carboxyvinyltransferase: murA (C1N53_10045).
Step 6: UDP-N-acetyl-3-(1-carboxyvinyl)-D-glucosamine <=> UDP-N-acetylmuramate. UDP-N-acetylmuramate + NAD+ <=> UDP-N-acetyl-3-(1-carboxyvinyl)-D-glucosamine + NADH + H+ (R03191, EC 1.3.1.98). Catalysed by UDP-N-acetylmuramate dehydrogenase: C1N53_10060. Alternatively: UDP-N-acetylmuramate + NADP+ <=> UDP-N-acetyl-3-(1-carboxyvinyl)-D-glucosamine + NADPH + H+ (R03192, EC 1.3.1.98). Catalysed by UDP-N-acetylmuramate dehydrogenase: C1N53_10060.

[Urea cycle (module M00029, partly present)]
Step 1: Ammonia <=> Carbamoyl phosphate. Reaction R00149.
Step 2: Carbamoyl phosphate + L-Ornithine <=> L-Citrulline. Reaction R01398.
Step 3: L-Citrulline + L-Aspartate <=> N-(L-Arginino)succinate. ATP + L-Citrulline + L-Aspartate <=> AMP + Diphosphate + N-(L-Arginino)succinate (R01954, EC 6.3.4.5). Catalysed by argininosuccinate synthase: argG (C1N53_06235).
Step 4: N-(L-Arginino)succinate <=> L-Arginine + Fumarate. N-(L-Arginino)succinate <=> Fumarate + L-Arginine (R01086, EC 4.3.2.1). Catalysed by argininosuccinate lyase: argH (C1N53_06200).
Step 5: L-Arginine <=> L-Ornithine + Urea. L-Arginine + H2O <=> L-Ornithine + Urea (R00551, EC 3.5.3.1). Catalysed by arginase: rocF (C1N53_12325).

[Pentose phosphate pathway, oxidative phase, glucose-6P => ribulose-5P (module M00006, partly present)]
Step 1: beta-D-Glucose 6-phosphate <=> D-Glucono-1,5-lactone 6-phosphate. beta-D-Glucose 6-phosphate + NADP+ <=> D-Glucono-1,5-lactone 6-phosphate + NADPH + H+ (R02736, EC 1.1.1.363, 1.1.1.49). Catalysed by glucose-6-phosphate 1-dehydrogenase: zwf (C1N53_07925). Alternatively: beta-D-Glucose 6-phosphate + NAD+ <=> D-Glucono-1,5-lactone 6-phosphate + NADH + H+ (R10907, EC 1.1.1.363). Catalysed by glucose-6-phosphate 1-dehydrogenase: zwf.
Step 2: D-Glucono-1,5-lactone 6-phosphate <=> 6-Phospho-D-gluconate. D-Glucono-1,5-lactone 6-phosphate + H2O <=> 6-Phospho-D-gluconate (R02035, EC 3.1.1.31). Catalysed by 6-phosphogluconolactonase: pgl (C1N53_07920).
Step 3: 6-Phospho-D-gluconate <=> D-Ribulose 5-phosphate. Reaction R01528 or R10221.

[Isoleucine biosynthesis, pyruvate => 2-oxobutanoate (module M00535, partly present)]
Step 1: Pyruvate <=> (R)-2-Methylmalate. Reaction R07399.
